Geobacter sulfurreducens PCA (Dengtongchu/Genome-metabolic-model): Anaplerotic Reactions
Organism: Geobacter sulfurreducens PCA
4 reactions and 6 genes.
The model file names no subsystems; reactions are grouped by the subsystem or pathway that their identifiers have in BiGG, VMH, KEGG or MetaCyc, so a group may be only a fragment of its pathway.

- L-Malate + NADP+ => CO2 + NADPH + Pyruvate in the cytosol. Malic enzyme (NADP) (EC 1.1.1.40), encoded by AAR35078_1 or AAR35684_1. Rhea 18253, 18254; KEGG R00216; MetaNetX MNXR101443.
- H2O + Diphosphate => H+ + 2 Phosphate in the cytosol. Inorganic diphosphatase (EC 3.6.1.1), encoded by AAR34897_1 or AAR35932_1 or AAR36367_1. Rhea 24576, 24577; KEGG R00004; MetaNetX MNXR100808.
- H2O + Inorganic triphosphate => H+ + Phosphate + Diphosphate in the cytosol. Inorganic triphosphatase (EC 3.6.1.25), encoded by AAR34897_1 or AAR35932_1 or AAR36367_1. Rhea 14157, 14158; KEGG R00138; MetaNetX MNXR103069.
- ATP + Oxaloacetate => ADP + CO2 + Phosphoenolpyruvate in the cytosol. Phosphoenolpyruvate carboxykinase (EC 4.1.1.49), encoded by AAR36775_1. Rhea 18617, 18618; KEGG R00341; MetaNetX MNXR103099.

Genes: AAR35078_1, AAR35684_1, AAR34897_1, AAR35932_1, AAR36367_1, AAR36775_1